One subsystem of Path2Models BMID000000141597, a genome-scale metabolic model of Streptococcus parauberis (strain KCTC 11537): 29 reactions and 44 genes.
The model assigns no subsystems; reactions are grouped by the KEGG pathway of their KEGG reaction, so a group may be only a fragment of its pathway. Arrows are two-way because the pipeline did not curate directions.

1. D-fructose-1,6-bisphosphate D-glyceraldehyde-3-phosphate-lyase (glycerone-phosphate-forming), EC 4.1.2.13
   D-fructofuranose 1,6-bisphosphate(4-) <=> D-glyceraldehyde 3-phosphate + glycerone phosphate  (intracellular)
   Genes: STP_1424 or MetaCyc_GHCN_1481_MONOMER

2. 2-dehydro-3-deoxy-D-gluconate-6-phosphate D-glyceraldehyde-3-phosphate-lyase, EC 4.1.2.-, 4.1.2.14
   pyruvate + D-glyceraldehyde 3-phosphate <=> 2-dehydro-3-deoxy-6-phosphonato-D-gluconate(3-)  (intracellular)
   Genes: STP_0095 or STP_1176 or MetaCyc_GHCN_127_MONOMER

3. ATP:2-dehydro-3-deoxy-D-gluconate 6-phosphotransferase, EC 2.7.1.45
   H(+) + 2-dehydro-3-deoxy-6-phosphonato-D-gluconate(3-) + ADP <=> ATP + 2-dehydro-3-deoxy-D-gluconate  (intracellular)
   Genes: STP_0094 or STP_1175 or MetaCyc_GHCN_126_MONOMER

4. 6-Phospho-D-gluconate hydro-lyase(2-dehydro-3-deoxy-6-phospho-D-gluconate-forming), EC 4.2.1.12
   H2O + 2-dehydro-3-deoxy-6-phosphonato-D-gluconate(3-) <=> 6-phosphonatooxy-D-gluconate  (intracellular)

5. 6-Phospho-D-glucono-1,5-lactone lactonohydrolase, EC 3.1.1.31
   H2O + 6-O-phosphono-D-glucono-1,5-lactone <=> H(+) + 6-phosphonatooxy-D-gluconate  (intracellular)
   Genes: STP_0969 or MetaCyc_GHCN_1007_MONOMER

6. ATP:D-Gluconate 6-phosphotransferase, EC 2.7.1.12
   H(+) + 6-phosphonatooxy-D-gluconate + ADP <=> ATP + D-gluconate  (intracellular)
   Genes: MetaCyc_GHCN_292_MONOMER

7. 6-phospho-D-gluconate:NADP+ 2-oxidoreductase (decarboxylating), EC 1.1.1.-, 1.1.1.44
   CO(2) + D-ribulose 5-phosphate(2-) + NADPH <=> 6-phosphonatooxy-D-gluconate + NADP(+)  (intracellular)

8. D-glucose-6-phosphate:NADP+ 1-oxidoreductase, EC 1.1.1.49
   H(+) + 6-O-phosphono-D-glucono-1,5-lactone + NADPH <=> NADP(+) + beta-D-glucose 6-phosphate(2-)  (intracellular)

9. alpha-D-Glucose 6-phosphate ketol-isomerase, EC 5.1.3.15, 5.3.1.9
   alpha-D-glucose 6-phosphate(2-) <=> beta-D-glucose 6-phosphate(2-)  (intracellular)
   Genes: STP_1725

10. D-glyceraldehyde 3-phosphate:NADP+ oxidoreductase, EC 1.2.1.9
   H2O + NADP(+) + D-glyceraldehyde 3-phosphate <=> 2 H(+) + 3-phospho-D-glycerate + NADPH  (intracellular)
   Genes: MetaCyc_GHCN_1091_MONOMER or MetaCyc_GHCN_1726_MONOMER

11. 2-deoxy-D-ribose-5-phosphate acetaldehyde-lyase (D-glyceraldehyde-3-phosphate-forming), EC 4.1.2.4
   D-glyceraldehyde 3-phosphate + acetaldehyde <=> 2-deoxy-D-ribofuranose 5-phosphate(2-)  (intracellular)
   Genes: STP_0788 or MetaCyc_GHCN_822_MONOMER

12. R02750, EC 2.7.1.15
   H(+) + 2-deoxy-D-ribofuranose 5-phosphate(2-) + ADP <=> ATP + Deoxyribose  (intracellular)
   Genes: STP_1145

13. 2-deoxy-D-ribose 1-phosphate 1,5-phosphomutase, EC 5.4.2.7
   2-deoxy-alpha-D-ribose 1-phosphate(2-) <=> 2-deoxy-D-ribofuranose 5-phosphate(2-)  (intracellular)
   Genes: STP_0912 or MetaCyc_GHCN_950_MONOMER

14. Sedoheptulose-7-phosphate:D-glyceraldehyde-3-phosphate glycolaldehyde transferase, EC 2.2.1.1
   sedoheptulose 7-phosphate(2-) + D-glyceraldehyde 3-phosphate <=> D-xylulose 5-phosphate(2-) + D-ribose 5-phosphate  (intracellular)
   Genes: STP_0265 or STP_1772 or STP_1773 or MetaCyc_GHCN_298_MONOMER or MetaCyc_GHCN_1838_MONOMER or MetaCyc_GHCN_1839_MONOMER

15. ATP:D-ribose-5-phosphate diphosphotransferase, EC 2.7.6.1
   H(+) + AMP + 5-phosphoribosyl diphosphate <=> ATP + D-ribose 5-phosphate  (intracellular)
   Genes: STP_0019 or STP_0662 or MetaCyc_GHCN_37_MONOMER or MetaCyc_GHCN_696_MONOMER

16. D-Ribose 1,5-phosphomutase, EC 5.4.2.2, 5.4.2.7
   alpha-D-ribose 1-phosphate(2-) <=> D-ribose 5-phosphate  (intracellular)
   Genes: STP_0912 or STP_0782 or MetaCyc_GHCN_950_MONOMER

17. ATP:D-ribose 5-phosphotransferase, EC 2.7.1.15
   H(+) + ADP + D-ribose 5-phosphate <=> ATP + beta-D-ribose  (intracellular)
   Genes: STP_1145

18. D-ribose-5-phosphate aldose-ketose-isomerase, EC 5.3.1.20, 5.3.1.6
   D-ribulose 5-phosphate(2-) <=> D-ribose 5-phosphate  (intracellular)
   Genes: STP_0913 or MetaCyc_GHCN_951_MONOMER

19. D-Ribulose-5-phosphate 3-epimerase, EC 5.1.3.1
   D-xylulose 5-phosphate(2-) <=> D-ribulose 5-phosphate(2-)  (intracellular)
   Genes: STP_1669 or MetaCyc_GHCN_1734_MONOMER

20. D-arabino-hex-3-ulose-6-phosphate formaldehyde-lyase (D-ribulose-5-phosphate-forming), EC 4.1.2.-, 4.1.2.43
   D-ribulose 5-phosphate(2-) + formaldehyde <=> D-arabino-hex-3-ulose 6-phosphate(2-)  (intracellular)
   Genes: MetaCyc_GHCN_1807_MONOMER

21. D-arabino-hex-3-ulose-6-phosphate isomerase, EC 5.3.1.27
   beta-D-fructofuranose 6-phosphate(2-) <=> D-arabino-hex-3-ulose 6-phosphate(2-)  (intracellular)

22. D-Fructose 6-phosphate:D-glyceraldehyde-3-phosphate glycolaldehyde transferase, EC 2.2.1.1
   D-xylulose 5-phosphate(2-) + D-erythrose 4-phosphate(2-) <=> D-glyceraldehyde 3-phosphate + beta-D-fructofuranose 6-phosphate(2-)  (intracellular)
   Genes: STP_0265 or STP_1772 or STP_1773 or MetaCyc_GHCN_298_MONOMER or MetaCyc_GHCN_1838_MONOMER or MetaCyc_GHCN_1839_MONOMER

23. sedoheptulose-7-phosphate:D-glyceraldehyde-3-phosphate glyceronetransferase, EC 2.2.1.2
   D-erythrose 4-phosphate(2-) + beta-D-fructofuranose 6-phosphate(2-) <=> sedoheptulose 7-phosphate(2-) + D-glyceraldehyde 3-phosphate  (intracellular)
   Genes: STP_0264 or MetaCyc_GHCN_297_MONOMER

24. D-Xylulose 5-phosphate D-glyceraldehyde-3-phosphate-lyase (adding phosphate; acetyl-phosphate-forming), EC 4.1.2.22, 4.1.2.9
   H2O + acetyl phosphate(2-) + D-glyceraldehyde 3-phosphate <=> D-xylulose 5-phosphate(2-) + phosphate  (intracellular)

25. ATP:D-fructose-6-phosphate 1-phosphotransferase, EC 2.7.1.11
   H(+) + D-fructofuranose 1,6-bisphosphate(4-) + ADP <=> ATP + beta-D-fructofuranose 6-phosphate(2-)  (intracellular)
   Genes: STP_0833 or STP_0423 or MetaCyc_GHCN_867_MONOMER

26. D-Fructose-1,6-bisphosphate 1-phosphohydrolase, EC 3.1.3.11
   H2O + D-fructofuranose 1,6-bisphosphate(4-) <=> beta-D-fructofuranose 6-phosphate(2-) + phosphate  (intracellular)
   Genes: STP_0423 or STP_0833 or MetaCyc_GHCN_456_MONOMER

27. alpha-D-Glucose 6-phosphate ketol-isomerase, EC 5.3.1.9
   beta-D-fructofuranose 6-phosphate(2-) <=> alpha-D-glucose 6-phosphate(2-)  (intracellular)
   Genes: STP_1725 or MetaCyc_GHCN_1790_MONOMER

28. ADP:D-fructose-6-phosphate 1-phosphotransferase, EC 2.7.1.146
   H(+) + AMP + D-fructofuranose 1,6-bisphosphate(4-) <=> ADP + beta-D-fructofuranose 6-phosphate(2-)  (intracellular)
   Genes: STP_0423 or STP_0833

29. ATP:(R)-glycerate 2-phosphotransferase, EC 2.7.1.165, 2.7.1.31
   H(+) + 2-phospho-D-glycerate + ADP <=> D-glycerate + ATP  (intracellular)
   Genes: MetaCyc_GHCN_152_MONOMER or MetaCyc_GHCN_1810_MONOMER

Subsystem: Pentose phosphate pathway